Path2Models BMID000000142418: Glycolysis / Gluconeogenesis
Organism: Helicobacter cetorum (strain ATCC BAA-540 / MIT 99-5656)
27 reactions and 21 genes.
The model assigns no subsystems; reactions are grouped by the KEGG pathway of their KEGG reaction, so a group may be only a fragment of its pathway. Arrows are two-way because the pipeline did not curate directions.

reaction | equation | compartment | EC | gene rule | PMID
D-fructose-1,6-bisphosphate D-glyceraldehyde-3-phosphate-lyase (glycerone-phosphate-forming) | D-fructofuranose 1,6-bisphosphate(4-) <=> D-glyceraldehyde 3-phosphate + glycerone phosphate | intracellular | 4.1.2.13 | HCD_03050 | -
D-glyceraldehyde-3-phosphate:NAD+ oxidoreductase (phosphorylating) | H(+) + NADH(2-) + 3-phosphonato-D-glyceroyl phosphate(4-) <=> D-glyceraldehyde 3-phosphate + NAD(+) + phosphate | intracellular | 1.2.1.12, 1.2.1.13, 1.2.1.59 | HCD_04265 or HCD_05875 | -
D-glyceraldehyde-3-phosphate aldose-ketose-isomerase | glycerone phosphate <=> D-glyceraldehyde 3-phosphate | intracellular | 5.3.1.1 | HCD_00295 | -
D-glyceraldehyde-3-phosphate:NADP+ oxidoreductase (phosphorylating) | H(+) + 3-phosphonato-D-glyceroyl phosphate(4-) + NADPH <=> NADP(+) + D-glyceraldehyde 3-phosphate + phosphate | intracellular | 1.2.1.13, 1.2.1.59 | HCD_04265 or HCD_05875 | -
enzyme N6-(dihydrolipoyl)lysine:NAD+ oxidoreductase | H(+) + NADH(2-) + Enzyme N6-(lipoyl)lysine <=> dihydrolipoylprotein + NAD(+) | intracellular | 1.8.1.4 | HCD_01295 or HCD_01300 or HCD_01305 or HCD_01310 or HCD_08000 or HCD_08005 or HCD_08010 or HCD_08015 | -
acetyl-CoA:enzyme N6-(dihydrolipoyl)lysine S-acetyltransferase | dihydrolipoylprotein + acetyl-CoA(4-) <=> CoA + [Dihydrolipoyllysine-residue acetyltransferase] S-acetyldihydrolipoyllysine | intracellular | 2.3.1.12 | HCD_08000 or HCD_08005 or HCD_08010 or HCD_08015 | -
R03270 | H(+) + [Dihydrolipoyllysine-residue acetyltransferase] S-acetyldihydrolipoyllysine + Thiamine diphosphate <=> 2-Hydroxyethyl-ThPP + Enzyme N6-(lipoyl)lysine | intracellular | 1.2.4.1 | HCD_08000 or HCD_08005 or HCD_08010 or HCD_08015 | -
pyruvate:thiamin diphosphate acetaldehydetransferase (decarboxylating) | H(+) + H(+) + pyruvate + Thiamine diphosphate <=> CO(2) + 2-Hydroxyethyl-ThPP | intracellular | 1.2.4.1, 2.2.1.6, 4.1.1.1 | HCD_08000 or HCD_08005 or HCD_08010 or HCD_08015 | -
pyruvate:ferredoxin 2-oxidoreductase (CoA-acetylating) | H(+) + CO(2) + reduced ferredoxin + acetyl-CoA(4-) <=> CoA + oxidized ferredoxin + pyruvate | intracellular | 1.2.7.-, 1.2.7.1 | HCD_08000 or HCD_08005 or HCD_08010 or HCD_08015 | -
ATP:pyruvate 2-O-phosphotransferase | pyruvate + ATP <=> H(+) + ADP + phosphoenolpyruvate | intracellular | 2.7.1.40 | HCD_00275 or HCD_03390 | -
2-phospho-D-glycerate hydro-lyase (phosphoenolpyruvate-forming) | H2O + phosphoenolpyruvate <=> 2-phospho-D-glycerate | intracellular | 4.2.1.11 | HCD_03160 | -
2-Phospho-D-glycerate 2,3-phosphomutase | 3-phospho-D-glycerate <=> 2-phospho-D-glycerate | intracellular | 5.4.2.1, 5.4.2.4 | HCD_06715 | -
D-Fructose-1,6-bisphosphate 1-phosphohydrolase | H2O + D-fructofuranose 1,6-bisphosphate(4-) <=> beta-D-fructofuranose 6-phosphate(2-) + phosphate | intracellular | 3.1.3.11 | HCD_04700 | -
alpha-D-Glucose 6-phosphate ketol-isomerase | beta-D-fructofuranose 6-phosphate(2-) <=> alpha-D-glucose 6-phosphate(2-) | intracellular | 5.3.1.9 | HCD_08480 | -
alpha-D-Glucose 1-phosphate 1,6-phosphomutase | alpha-D-glucose 6-phosphate(2-) <=> alpha-D-glucose 1-phosphate(2-) | intracellular | 5.4.2.10, 5.4.2.2, 5.4.2.5, 5.4.2.6, 5.4.2.8 | HCD_00480 | -
alpha-D-Glucose 6-phosphate ketol-isomerase | alpha-D-glucose 6-phosphate(2-) <=> beta-D-glucose 6-phosphate(2-) | intracellular | 5.1.3.15, 5.3.1.9 | HCD_08480 | -
D-glucose-6-phosphate aldose-ketose-isomerase | beta-D-fructofuranose 6-phosphate(2-) <=> beta-D-glucose 6-phosphate(2-) | intracellular | 5.3.1.9 | HCD_08480 | -
ATP:beta-D-glucose 6-phosphotransferase | H(+) + beta-D-glucose 6-phosphate(2-) + ADP <=> beta-D-glucose + ATP | intracellular | 2.7.1.1, 2.7.1.2 | HCD_08460 | -
Polyphosphate:D-glucose 6-phosphotransferase | beta-D-glucose + an oligophosphate <=> an oligophosphate + beta-D-glucose 6-phosphate(2-) | intracellular | 2.7.1.63 | HCD_08460 | -
Polyphosphate:D-glucose 6-phosphotransferase | an oligophosphate + alpha-D-glucose <=> an oligophosphate + alpha-D-glucose 6-phosphate(2-) | intracellular | 2.7.1.63 | HCD_08460 | -
ATP:alpha-D-glucose 6-phosphotransferase | H(+) + alpha-D-glucose 6-phosphate(2-) + ADP <=> ATP + alpha-D-glucose | intracellular | 2.7.1.1, 2.7.1.2 | HCD_08460 | -
alpha-D-Glucose 6-phosphate phosphohydrolase | H2O + alpha-D-glucose 6-phosphate(2-) <=> phosphate + alpha-D-glucose | intracellular | 3.1.3.9 | HCD_08460 | -
ADP:D-glucose 6-phosphotransferase | H(+) + AMP + alpha-D-glucose 6-phosphate(2-) <=> ADP + alpha-D-glucose | intracellular | 2.7.1.147 | HCD_08460 | -
ADP:D-glucose 6-phosphotransferase | H(+) + AMP + beta-D-glucose 6-phosphate(2-) <=> beta-D-glucose + ADP | intracellular | 2.7.1.147 | HCD_08460 | -
ATP:D-fructose-6-phosphate 1-phosphotransferase | H(+) + D-fructofuranose 1,6-bisphosphate(4-) + ADP <=> ATP + beta-D-fructofuranose 6-phosphate(2-) | intracellular | 2.7.1.11 | HCD_04700 | -
ADP:D-fructose-6-phosphate 1-phosphotransferase | H(+) + AMP + D-fructofuranose 1,6-bisphosphate(4-) <=> ADP + beta-D-fructofuranose 6-phosphate(2-) | intracellular | 2.7.1.146 | HCD_04700 | -
ATP:3-phospho-D-glycerate 1-phosphotransferase | 3-phosphonato-D-glyceroyl phosphate(4-) + ADP <=> 3-phospho-D-glycerate + ATP | intracellular | 2.7.2.3 | HCD_04270 | -